# Cardiolipin Biosynthesis CL(10:0/13:0/18:2(9Z,11Z)/i-21:0) (SMP0177112, PW178804)

Organism: Homo sapiens
Category: Metabolite Pathway / Metabolic

## Reactions among these elements
1. Dihydroxyacetone phosphate + NADH => Glycerol 3-phosphate + NAD; catalysed by Glycerol-3-phosphate dehydrogenase [NAD(+)], cytoplasmic (GPD1)
2. Decanoyl-CoA + Glycerol 3-phosphate => Coenzyme A + LysoPA(10:0/0:0); catalysed by Glycerol-3-phosphate acyltransferase (GPAM), glycerol-3-phosphate acyltransferase
3. LysoPA(10:0/0:0) + Tridecanoyl-CoA => Coenzyme A + PA(10:0/13:0); catalysed by 1-Acyl-sn-glycerol-3-phosphate acyltransferase epsilon

## Proteins
Glycerol-3-phosphate dehydrogenase [NAD(+)], cytoplasmic (GPD1, P21695); 1-Acyl-sn-glycerol-3-phosphate acyltransferase epsilon (AGPAT5, Q9NUQ2); Phosphatidate cytidylyltransferase 2 (CDS2, O95674); CDP-diacylglycerol--glycerol-3-phosphate 3-phosphatidyltransferase, mitochondrial (PGS1, Q32NB8); Phosphatidylglycerophosphatase and protein-tyrosine phosphatase 1 (PTPMT1, Q8WUK0); Cardiolipin synthase (CRLS1, Q9UJA2); Glycerol-3-phosphate acyltransferase

## Genes in the diagram
GPAM

## Metabolites
CDP-DG(18:2(9Z,11Z)/i-21:0); Coenzyme A; Cytidine monophosphate; Cytidine triphosphate; Decanoyl-CoA; Dihydroxyacetone phosphate; Glycerol 3-phosphate; Hydrogen Ion; LysoPA(10:0/0:0); NAD; NADH; PA(10:0/13:0); PG(16:0/16:0); Phosphate; Pyrophosphate; Tridecanoyl-CoA; Water

## Description
Cardiolipin (CL) is an important component of the inner mitochondrial membrane where it constitutes about 20% of the total lipid composition. It is essential for the optimal function of numerous enzymes that are involved in mitochondrial energy metabolism (Wikipedia). Cardiolipin biosynthesis occurs mainly in the mitochondria, but there also exists an alternative synthesis route for CDP-diacylglycerol that takes place in the endoplasmic reticulum. This second route may supplement this pathway. All membrane-localized enzymes are coloured dark green in the image. First, dihydroxyacetone phosphate (or glycerone phosphate) from glycolysis is used by the cytosolic enzyme glycerol-3-phosphate dehydrogenase [NAD(+)] to synthesize sn-glycerol 3-phosphate. Second, the mitochondrial outer membrane enzyme glycerol-3-phosphate acyltransferase esterifies an acyl-group to the sn-1 position of sn-glycerol 3-phosphate to form 1-acyl-sn-glycerol 3-phosphate (lysophosphatidic acid or LPA). Third, the enzyme 1-acyl-sn-glycerol-3-phosphate acyltransferase converts LPA into phosphatidic acid (PA or 1,2-diacyl-sn-glycerol 3-phosphate) by esterifying an acyl-group to the sn-2 position of the glycerol backbone. PA is then transferred to the inner mitochondrial membrane to continue cardiolipin synthesis. Fourth, magnesium-dependent phosphatidate cytidylyltransferase catalyzes the conversion of PA into CDP-diacylglycerol. Fifth, CDP-diacylglycerol--glycerol-3-phosphate 3-phosphatidyltransferase synthesizes phosphatidylglycerophosphate (PGP). Sixth, phosphatidylglycerophosphatase and protein-tyrosine phosphatase dephosphorylates PGP to form phosphatidylglycerol (PG). Last, cardiolipin synthase catalyzes the synthesis of cardiolipin by transferring a phosphatidyl group from a second CDP-diacylglycerol to PG. It requires a divalent metal cation cofactor.

## References
PMID 16678169, PMID 21173190, PMID 22409430, PMID 18238778, PMID 24549054, PMID 7772607, PMID 14702039, PMID 17974005